SRR9206025.asm1 (Gibbons-Lab/2021_microbiome_course_data): Transport, solvent extrusion
Organism: an organism or community that the file does not name
14 reactions and 5 genes.
The model file names no subsystems; reactions are grouped by the subsystem or pathway that their identifiers have in BiGG, VMH, KEGG or MetaCyc, so a group may be only a fragment of its pathway.

- Ampicillin [cytosol] + H+ [periplasm] -> Ampicillin [extracellular space] + H+ [cytosol]. Ampicilin  transport out via proton antiport TtgABC system  cytoplasmexternal, encoded by k141_128_33 or (k141_126_143 and k141_72_12 and k141_83_14).
- Ampicillin [periplasm] + H+ [periplasm] -> Ampicillin [extracellular space] + H+ [cytosol]. Ampicilin  transport out via proton antiport TtgABC system  periplasmexternal, encoded by k141_128_33 or (k141_126_143 and k141_72_12 and k141_83_14).
- Chloramphenicol [cytosol] + H+ [periplasm] -> Chloramphenicol [extracellular space] + H+ [cytosol]. Chloramphenicol extrusion, encoded by k141_128_33 or (k141_126_143 and k141_72_12 and k141_83_14).
- Formaldehyde [cytosol] + H+ [periplasm] -> Formaldehyde [extracellular space] + H+ [cytosol]. Formaldehyde extrusion pump, encoded by k141_126_143 and k141_72_12 and k141_83_14.
- Formaldehyde [cytosol] + H+ [periplasm] -> Formaldehyde [periplasm] + H+ [cytosol]. Formaldehyde extrusion  pp, encoded by k141_47_173.
- H+ [periplasm] + Indole [cytosol] -> H+ [cytosol] + Indole [extracellular space]. Indole transport out via proton antiport  cytosolexternal, encoded by k141_128_33 or (k141_126_143 and k141_72_12 and k141_83_14).
- H+ [periplasm] + Indole [periplasm] -> H+ [cytosol] + Indole [extracellular space]. Indole transport out via proton antiport  periplasmexternal, encoded by k141_128_33 or (k141_126_143 and k141_72_12 and k141_83_14).
- H+ [periplasm] + M-Xylene [cytosol] -> H+ [cytosol] + M-Xylene [extracellular space]. M xylene  transport out via proton antiport  cytosolexternal, encoded by k141_128_33 or (k141_126_143 and k141_72_12 and k141_83_14).
- H+ [periplasm] + M-Xylene [periplasm] -> H+ [cytosol] + M-Xylene [extracellular space]. M xylene transport out via proton antiport  periplasmexternal, encoded by k141_128_33 or (k141_126_143 and k141_72_12 and k141_83_14).
- H+ [periplasm] + P-methyltoluene [cytosol] -> H+ [cytosol] + P-methyltoluene [extracellular space]. P xylene  transport out via proton antiport  cytosolexternal, encoded by k141_128_33 or (k141_126_143 and k141_72_12 and k141_83_14).
- H+ [periplasm] + P-methyltoluene [periplasm] -> H+ [cytosol] + P-methyltoluene [extracellular space]. P xylene transport out via proton antiport  periplasmexternal, encoded by k141_128_33 or (k141_126_143 and k141_72_12 and k141_83_14).
- H+ [periplasm] + Toluene [cytosol] -> H+ [cytosol] + Toluene [extracellular space]. Toluene  transport out via proton antiport  cytosolexternal, encoded by k141_128_33 or (k141_126_143 and k141_72_12 and k141_83_14).
- H+ [periplasm] + Toluene [periplasm] -> H+ [cytosol] + Toluene [extracellular space]. Toluene transport out via proton antiport  periplasmexternal, encoded by k141_128_33 or (k141_126_143 and k141_72_12 and k141_83_14).
- H+ [periplasm] + Tetracycline [cytosol] -> H+ [cytosol] + Tetracycline [extracellular space]. Tetracycline transport via TtgABC  system, encoded by k141_128_33 or (k141_126_143 and k141_72_12 and k141_83_14).